# Microbial metabolism in diverse environments - Aneurinibacillus sp. XH2 (part 2 of 2)
KEGG pathway anx01120
Organism: Aneurinibacillus sp. XH2 (Prokaryotes > Bacteria > Bacilli > Aneurinibacillus)
Derived from the reference map by orthology, which does not show that the pathway is active here.

## Further reactions
* Acetate <=> Acetyl-CoA. ATP + Acetate + CoA <=> AMP + Diphosphate + Acetyl-CoA (R00235, EC 6.2.1.1). Catalysed by acetyl-CoA synthetase: ACH33_05930, ACH33_13480, ACH33_13805.
* 10-Formyltetrahydrofolate <=> 5,10-Methenyltetrahydrofolate. 5,10-Methenyltetrahydrofolate + H2O <=> 10-Formyltetrahydrofolate + H+ (R01655, EC 3.5.4.9). Catalysed by methylenetetrahydrofolate dehydrogenase (NADP+) / methenyltetrahydrofolate cyclohydrolase: ACH33_06410.
* 5,10-Methenyltetrahydrofolate <=> 5,10-Methylenetetrahydrofolate. 5,10-Methylenetetrahydrofolate + NADP+ <=> 5,10-Methenyltetrahydrofolate + NADPH (R01220, EC 1.5.1.5). Catalysed by methylenetetrahydrofolate dehydrogenase (NADP+) / methenyltetrahydrofolate cyclohydrolase: ACH33_06410.
* 5,10-Methylenetetrahydrofolate <=> 5-Methyltetrahydrofolate. 5-Methyltetrahydrofolate + NAD+ <=> 5,10-Methylenetetrahydrofolate + NADH + H+ (R07168, EC 1.5.1.54). Catalysed by methionine synthase / methylenetetrahydrofolate reductase (NADH): ACH33_02690.
* Cadaverine <=> 5-Aminopentanal. Cadaverine + 2-Oxoglutarate <=> 5-Aminopentanal + L-Glutamate (R12214, EC 2.6.1.82). Catalysed by putrescine aminotransferase: ACH33_17060.
* L-Aspartate <=> 4-Phospho-L-aspartate. ATP + L-Aspartate <=> ADP + 4-Phospho-L-aspartate (R00480, EC 2.7.2.4). Catalysed by aspartate kinase: ACH33_03795, ACH33_07550, ACH33_10330.
* 4-Phospho-L-aspartate <=> L-Aspartate 4-semialdehyde. L-Aspartate 4-semialdehyde + Orthophosphate + NADP+ <=> 4-Phospho-L-aspartate + NADPH + H+ (R02291, EC 1.2.1.11). Catalysed by aspartate-semialdehyde dehydrogenase: ACH33_07545.
* 3-Oxopropanoate <=> Acetyl-CoA. 3-Oxopropanoate + CoA + NAD+ <=> Acetyl-CoA + CO2 + NADH + H+ (R00705, EC 1.2.1.18, 1.2.1.27). Catalysed by malonate-semialdehyde dehydrogenase (acetylating) / methylmalonate-semialdehyde dehydrogenase: ACH33_08465.
* 3-Oxopropanoate <=> Acetyl-CoA. 3-Oxopropanoate + CoA + NADP+ <=> Acetyl-CoA + CO2 + NADPH + H+ (R00706, EC 1.2.1.18). Catalysed by malonate-semialdehyde dehydrogenase (acetylating) / methylmalonate-semialdehyde dehydrogenase: ACH33_08465.
* D-Fructose 6-phosphate <=> D-Fructose 1,6-bisphosphate. ATP + D-Fructose 6-phosphate <=> ADP + D-Fructose 1,6-bisphosphate (R00756, EC 2.7.1.11). Catalysed by 6-phosphofructokinase 1: ACH33_13315.
* Oxaloacetate <=> Phosphoenolpyruvate. ATP + Oxaloacetate <=> ADP + Phosphoenolpyruvate + CO2 (R00341, EC 4.1.1.49). Catalysed by phosphoenolpyruvate carboxykinase (ATP): ACH33_14370.
* Nitrite <=> Ammonia. Ammonia + 2 H2O + 6 Oxidized ferredoxin <=> Nitrite + 6 Reduced ferredoxin + 6 H+ (R00790, EC 1.7.7.1). Catalysed by ferredoxin-nitrite reductase: ACH33_15550.
* Thiosulfate <=> Tetrathionate. 2 Thiosulfate + Decylubiquinone <=> Tetrathionate + Decylubiquinol (R07177, EC 1.8.5.2). Catalysed by thiosulfate dehydrogenase (quinone) large subunit: ACH33_03455.
* Acetaldehyde <=> Acetate. Acetaldehyde + NAD+ + H2O <=> Acetate + NADH + H+ (R00710, EC 1.2.1.3). Catalysed by aldehyde dehydrogenase (NAD+): ACH33_09655, ACH33_13110.
* Glycolate <=> Glyoxylate. Glycolate + Oxygen <=> Glyoxylate + Hydrogen peroxide (R00475, EC 1.1.3.15). Catalysed by glycolate dehydrogenase FAD-linked subunit: ACH33_09785, ACH33_15480, ACH33_16125; glycolate dehydrogenase FAD-binding subunit: ACH33_09795; glycolate dehydrogenase iron-sulfur subunit: ACH33_09790, ACH33_15475, ACH33_16120.
* Glycolate <=> Glyoxylate. Glycolate + Acceptor <=> Glyoxylate + Reduced acceptor (R00476, EC 1.1.99.14). Catalysed by glycolate dehydrogenase FAD-linked subunit: ACH33_09785, ACH33_15480, ACH33_16125; glycolate dehydrogenase FAD-binding subunit: ACH33_09795; glycolate dehydrogenase iron-sulfur subunit: ACH33_09790, ACH33_15475, ACH33_16120.
* Glycolate <=> Glyoxylate. Glycolate + NAD+ <=> Glyoxylate + NADH + H+ (R00717, EC 1.1.1.26). Catalysed by glyoxylate reductase: ACH33_13550.
* Succinate <=> Succinyl-CoA. Succinyl-CoA + Acetate <=> Acetyl-CoA + Succinate (R10343, EC 2.8.3.18). Catalysed by succinyl-CoA:acetate CoA-transferase: ACH33_10935.
* (S)-Malate <=> Glyoxylate. (S)-Malate + CoA <=> Acetyl-CoA + H2O + Glyoxylate (R00472, EC 2.3.3.9). Catalysed by malate synthase: ACH33_04720.
* Pyruvate <=> Phosphoenolpyruvate. ATP + Pyruvate <=> ADP + Phosphoenolpyruvate (R00200, EC 2.7.1.40). Catalysed by pyruvate kinase: ACH33_14760.
* Phosphonoacetaldehyde <=> Acetaldehyde. Phosphonoacetaldehyde + H2O <=> Acetaldehyde + Orthophosphate (R00747, EC 3.11.1.1). Catalysed by phosphonoacetaldehyde hydrolase: ACH33_08970.
* Pyruvate <=> Acetyl-CoA. Pyruvate + CoA + NAD+ <=> Acetyl-CoA + CO2 + NADH + H+ (R00209, EC 1.2.1.104). Catalysed by pyruvate dehydrogenase E1 component subunit alpha: ACH33_05090; pyruvate dehydrogenase E1 component subunit beta: ACH33_05095; dihydrolipoyl dehydrogenase: acoL (ACH33_03880), ACH33_05105, ACH33_06270, ACH33_13025; pyruvate dehydrogenase E2 component (dihydrolipoyllysine-residue acetyltransferase): ACH33_03875, ACH33_05100.
* Succinate semialdehyde <=> Succinate. Succinate semialdehyde + NAD+ + H2O <=> Succinate + NADH + H+ (R00713, EC 1.2.1.16). Catalysed by succinate-semialdehyde dehydrogenase / glutarate-semialdehyde dehydrogenase: gabD.
* Succinate semialdehyde <=> Succinate. Succinate semialdehyde + NADP+ + H2O <=> Succinate + NADPH + H+ (R00714, EC 1.2.1.16, 1.2.1.79). Catalysed by succinate-semialdehyde dehydrogenase / glutarate-semialdehyde dehydrogenase: gabD.
* (S)-3-Hydroxybutanoyl-CoA <=> Acetoacetyl-CoA. (S)-3-Hydroxybutanoyl-CoA + NADP+ <=> Acetoacetyl-CoA + NADPH + H+ (R01976, EC 1.1.1.157). Catalysed by 3-hydroxybutyryl-CoA dehydrogenase: ACH33_00110, ACH33_01285, ACH33_08115, ACH33_08120.
* L-Glutamate <=> L-Glutamine. 2 L-Glutamate + NADP+ <=> L-Glutamine + 2-Oxoglutarate + NADPH + H+ (R00114, EC 1.4.1.13). Catalysed by glutamate synthase (NADPH) large chain: ACH33_15400.
* L-Glutamate <=> 2-Oxoglutarate. L-Glutamate + NAD+ + H2O <=> 2-Oxoglutarate + Ammonia + NADH + H+ (R00243, EC 1.4.1.2). Catalysed by glutamate dehydrogenase: ACH33_00635, ACH33_12530.
* 2-Oxoglutarate <=> Succinyl-CoA. 2-Oxoglutarate + CoA + NAD+ <=> Succinyl-CoA + CO2 + NADH + H+ (R08549, EC 1.2.1.105). Catalysed by dihydrolipoyl dehydrogenase: acoL, ACH33_05105, ACH33_06270, ACH33_13025.
* 4-Aminobutanoate <=> Succinate semialdehyde. 4-Aminobutanoate + 2-Oxoglutarate <=> Succinate semialdehyde + L-Glutamate (R01648, EC 2.6.1.19). Catalysed by 4-aminobutyrate aminotransferase: ACH33_15855; 4-aminobutyrate aminotransferase / (S)-3-amino-2-methylpropionate transaminase / 5-aminovalerate transaminase: ACH33_11285, ACH33_12835, ACH33_15575.
* L-Glutamyl-tRNA(Glu) <=> (S)-4-Amino-5-oxopentanoate. L-Glutamyl-tRNA(Glu) + NADPH + H+ <=> (S)-4-Amino-5-oxopentanoate + tRNA(Glu) + NADP+ (R04109, EC 1.2.1.70). Catalysed by glutamyl-tRNA reductase: ACH33_03975.
* (S)-4-Amino-5-oxopentanoate <=> 5-Aminolevulinate. 5-Aminolevulinate <=> (S)-4-Amino-5-oxopentanoate (R02272, EC 5.4.3.8). Catalysed by glutamate-1-semialdehyde 2,1-aminomutase: ACH33_04000, ACH33_15395.
* 5-Aminolevulinate <=> Porphobilinogen. 2 5-Aminolevulinate <=> Porphobilinogen + 2 H2O (R00036, EC 4.2.1.24). Catalysed by porphobilinogen synthase: ACH33_03995.
* Porphobilinogen <=> Hydroxymethylbilane. 4 Porphobilinogen + H2O <=> Hydroxymethylbilane + 4 Ammonia (R00084, EC 2.5.1.61). Catalysed by hydroxymethylbilane synthase: ACH33_03985.
* Hydroxymethylbilane <=> Uroporphyrinogen III. Hydroxymethylbilane <=> Uroporphyrinogen III + H2O (R03165, EC 4.2.1.75). Catalysed by uroporphyrinogen-III synthase: ACH33_03990; uroporphyrinogen III methyltransferase / synthase: ACH33_00150.
* Uroporphyrinogen III <=> Precorrin 2. 2 S-Adenosyl-L-methionine + Uroporphyrinogen III <=> 2 S-Adenosyl-L-homocysteine + Precorrin 2 (R03194, EC 2.1.1.107). Catalysed by uroporphyrin-III C-methyltransferase: ACH33_15555; uroporphyrinogen III methyltransferase / synthase: ACH33_00150.
* Isocitrate <=> Glyoxylate. Isocitrate <=> Succinate + Glyoxylate (R00479, EC 4.1.3.1). Catalysed by isocitrate/methylisocitrate lyase: ACH33_04725.
* Isocitrate <=> 2-Oxoglutarate. Isocitrate + NAD+ <=> 2-Oxoglutarate + CO2 + NADH + H+ (R00709, EC 1.1.1.41). Catalysed by isocitrate dehydrogenase (NAD+): ACH33_13865.
* 3-Phospho-D-glycerate <=> 3-Phosphonooxypyruvate. 3-Phospho-D-glycerate + NAD+ <=> 3-Phosphonooxypyruvate + NADH + H+ (R01513, EC 1.1.1.95). Catalysed by D-3-phosphoglycerate dehydrogenase / 2-oxoglutarate reductase: ACH33_12640.
* Glycerone phosphate <=> Methylglyoxal. Glycerone phosphate <=> Methylglyoxal + Orthophosphate (R01016, EC 4.2.3.3). Catalysed by methylglyoxal synthase: ACH33_12220.
* D-Ribose 5-phosphate <=> 5-Phospho-alpha-D-ribose 1-diphosphate. ATP + D-Ribose 5-phosphate <=> AMP + 5-Phospho-alpha-D-ribose 1-diphosphate (R01049, EC 2.7.6.1). Catalysed by ribose-phosphate pyrophosphokinase: ACH33_18255.
* Glutaryl-CoA <=> Glutaconyl-1-CoA. Glutaryl-CoA + Acceptor <=> Glutaconyl-1-CoA + Reduced acceptor (R05579, EC 1.3.99.32). Catalysed by glutaryl-CoA dehydrogenase (non-decarboxylating): ACH33_15645.
* L-Serine <=> O-Acetyl-L-serine. L-Serine + Acetyl-CoA <=> O-Acetyl-L-serine + CoA (R00586, EC 2.3.1.30). Catalysed by serine O-acetyltransferase: ACH33_17965.
* Hydrogen sulfide + O-Acetyl-L-serine <=> Acetate + L-Cysteine. O-Acetyl-L-serine + Hydrogen sulfide <=> L-Cysteine + Acetate (R00897, EC 2.5.1.47). Catalysed by cysteine synthase: ACH33_18135.
* L-Serine <=> 5,10-Methylenetetrahydromethanopterin. L-Serine + 5,6,7,8-Tetrahydromethanopterin <=> 5,10-Methylenetetrahydromethanopterin + Glycine + H2O (R09099, EC 2.1.2.1). Catalysed by glycine hydroxymethyltransferase: ACH33_01445, ACH33_11260.
* 2-Phospho-D-glycerate <=> 3-Phospho-D-glycerate (R01518, EC 5.4.2.12). Catalysed by 2,3-bisphosphoglycerate-independent phosphoglycerate mutase: ACH33_02395.
* alpha-D-Glucose 6-phosphate <=> beta-D-Fructose 6-phosphate (R02740, EC 5.3.1.9). Catalysed by glucose-6-phosphate isomerase: ACH33_12550, ACH33_13310.
* 4-Hydroxybenzoate <=> Phenol. 4-Hydroxybenzoate <=> Phenol + CO2 (R01238, EC 4.1.1.61). Catalysed by flavin prenyltransferase: ACH33_12395; 4-hydroxybenzoate decarboxylase subunit C: ACH33_13555.
* Formate <=> CO2. Formate + NAD+ <=> H+ + CO2 + NADH (R00519, EC 1.17.1.9). Catalysed by formate dehydrogenase major subunit: ACH33_17120.
* Methylamine <=> Formaldehyde. Methylamine + H2O + 2 Amicyanin <=> Formaldehyde + Ammonia + 2 Reduced amicyanin + 2 H+ (R00606, EC 1.4.9.1). Catalysed by quinohemoprotein amine dehydrogenase: ACH33_09155.
* D-Gluconic acid <=> 2-Keto-D-gluconic acid. D-Gluconic acid + FAD <=> 2-Keto-D-gluconic acid + FADH2 (R01741, EC 1.1.99.3). Catalysed by gluconate 2-dehydrogenase alpha chain: ACH33_17685; gluconate 2-dehydrogenase gamma chain: ACH33_17680.
* L-Aspartate 4-semialdehyde <=> (2S,4S)-4-Hydroxy-2,3,4,5-tetrahydrodipicolinate. L-Aspartate 4-semialdehyde + Pyruvate <=> (2S,4S)-4-Hydroxy-2,3,4,5-tetrahydrodipicolinate + H2O (R10147, EC 4.3.3.7). Catalysed by 4-hydroxy-tetrahydrodipicolinate synthase: ACH33_07555, ACH33_14105.
* L-2,4-Diaminobutanoate <=> 1,3-Diaminopropane. L-2,4-Diaminobutanoate <=> 1,3-Diaminopropane + CO2 (R07650, EC 4.1.1.86). Catalysed by L-2,4-diaminobutyrate decarboxylase: ACH33_09885.
* 3-Hydroxypimeloyl-CoA <=> 3-Oxopimeloyl-CoA. 3-Hydroxypimeloyl-CoA + NAD+ <=> 3-Oxopimeloyl-CoA + NADH + H+ (R05305, EC 1.1.1.35). Catalysed by 3-hydroxyacyl-CoA dehydrogenase: ACH33_10905.
* 3-Oxopimeloyl-CoA <=> Glutaryl-CoA. 3-Oxopimeloyl-CoA + CoA <=> Glutaryl-CoA + Acetyl-CoA (R05586, EC 2.3.1.16). Catalysed by acetyl-CoA acyltransferase: ACH33_10900.
* Ammonia <=> L-Glutamine. ATP + L-Glutamate + Ammonia <=> ADP + Orthophosphate + L-Glutamine (R00253, EC 6.3.1.2). Catalysed by glutamine synthetase: ACH33_09135.
* Acrylic acid <=> Propenoyl-CoA. Acetyl-CoA + Acrylic acid <=> Acetate + Propenoyl-CoA (R05509, EC 2.8.3.12). Catalysed by glutaconate CoA-transferase, subunit A: ACH33_09425, ACH33_13475; glutaconate CoA-transferase, subunit B: ACH33_09430, ACH33_13470.
* 3'-Phosphoadenylyl sulfate <=> Adenylyl sulfate. 3'-Phosphoadenylyl sulfate + H2O <=> Adenylyl sulfate + Orthophosphate (R00508, EC 3.1.3.7). Catalysed by bifunctional oligoribonuclease and PAP phosphatase NrnA: ACH33_07490.
* Thiosulfate <=> Sulfite. Thiosulfate + Cyanide ion <=> Sulfite + Thiocyanate (R01931, EC 2.8.1.1). Catalysed by thiosulfate/3-mercaptopyruvate sulfurtransferase: ACH33_12100.
* Parapyruvate <=> Pyruvate. Parapyruvate <=> 2 Pyruvate (R00008, EC 4.1.3.17). Catalysed by 4-hydroxy-4-methyl-2-oxoglutarate aldolase: ACH33_09855.
* UDP-glucose <=> UDP-glucuronate. UDP-glucose + H2O + 2 NAD+ <=> UDP-glucuronate + 2 NADH + 2 H+ (R00286, EC 1.1.1.22). Catalysed by UDPglucose 6-dehydrogenase: ACH33_06015, ACH33_08830, ACH33_18375.
* 4-Carboxy-4-hydroxy-2-oxoadipate <=> Pyruvate + Oxaloacetate. 4-Carboxy-4-hydroxy-2-oxoadipate <=> Oxaloacetate + Pyruvate (R00350, EC 4.1.3.17). Catalysed by 4-hydroxy-4-methyl-2-oxoglutarate aldolase: ACH33_09855.
* Ethanol <=> Acetaldehyde. Ethanol + NAD+ <=> Acetaldehyde + NADH + H+ (R00754, EC 1.1.1.1). Catalysed by alcohol dehydrogenase: ACH33_10715.
* D-Fructose 1-phosphate <=> Glycerone phosphate. D-Fructose 1-phosphate <=> Glycerone phosphate + D-Glyceraldehyde (R02568, EC 4.1.2.13). Catalysed by fructose-bisphosphate aldolase, class II: ACH33_01330.
* D-Glucose 1-phosphate <=> alpha-D-Glucose 6-phosphate (R00959, EC 5.4.2.2). Catalysed by phosphoglucomutase: ACH33_13305; phosphomannomutase / phosphoglucomutase: ACH33_10745.
* Butanal <=> Butanoyl-CoA. Butanal + CoA + NAD+ <=> Butanoyl-CoA + NADH + H+ (R01172, EC 1.2.1.10). Catalysed by acetaldehyde dehydrogenase (acetylating): ACH33_10375; acetaldehyde dehydrogenase: ACH33_11710.
* Butanoyl-CoA <=> Crotonoyl-CoA. Butanoyl-CoA + FAD <=> FADH2 + Crotonoyl-CoA (R01175, EC 1.3.8.1). Catalysed by butyryl-CoA dehydrogenase: ACH33_01295.
* L-Homoserine <=> O-Phospho-L-homoserine. ATP + L-Homoserine <=> ADP + O-Phospho-L-homoserine (R01771, EC 2.7.1.39). Catalysed by homoserine kinase: ACH33_04255.
* O-Phospho-L-homoserine <=> L-Threonine. O-Phospho-L-homoserine + H2O <=> L-Threonine + Orthophosphate (R01466, EC 4.2.3.1). Catalysed by threonine synthase: ACH33_04250.
* L-Homoserine <=> L-Aspartate 4-semialdehyde. L-Homoserine + NAD+ <=> L-Aspartate 4-semialdehyde + NADH + H+ (R01773, EC 1.1.1.3). Catalysed by homoserine dehydrogenase: ACH33_04245, ACH33_09340.
* L-Homoserine <=> L-Aspartate 4-semialdehyde. L-Homoserine + NADP+ <=> L-Aspartate 4-semialdehyde + NADPH + H+ (R01775, EC 1.1.1.3). Catalysed by homoserine dehydrogenase: ACH33_04245, ACH33_09340.
* L-Homoserine <=> O-Succinyl-L-homoserine. Succinyl-CoA + L-Homoserine <=> CoA + O-Succinyl-L-homoserine (R01777, EC 2.3.1.46). Catalysed by homoserine O-acetyltransferase/O-succinyltransferase: metX (ACH33_03805), ACH33_12575.
* 4-Hydroxyphenylacetate <=> 3,4-Dihydroxyphenylacetate. 4-Hydroxyphenylacetate + Oxygen + NADH + H+ <=> 3,4-Dihydroxyphenylacetate + NAD+ + H2O (R02698, EC 1.14.14.9). Catalysed by 4-hydroxyphenylacetate 3-monooxygenase: ACH33_14090; anthranilate 3-monooxygenase (FAD) / 4-hydroxyphenylacetate 3-monooxygenase: ACH33_11740.
* LL-2,6-Diaminoheptanedioate <=> meso-2,6-Diaminoheptanedioate (R02735, EC 5.1.1.7). Catalysed by diaminopimelate epimerase: ACH33_06900.
* meso-2,6-Diaminoheptanedioate <=> L-Lysine. meso-2,6-Diaminoheptanedioate <=> L-Lysine + CO2 (R00451, EC 4.1.1.20). Catalysed by diaminopimelate decarboxylase: ACH33_12850.
* L-Fuculose 1-phosphate <=> (S)-Lactaldehyde + Glycerone phosphate. L-Fuculose 1-phosphate <=> Glycerone phosphate + (S)-Lactaldehyde (R02262, EC 4.1.2.17). Catalysed by L-fuculose-phosphate aldolase: ACH33_13605.
* D-Allose 6-phosphate <=> D-Allulose 6-phosphate (R09030, EC 5.3.1.6). Catalysed by ribose 5-phosphate isomerase B: ACH33_01435.
* 7-Methyl-3-oxo-6-octenoyl-CoA <=> 5-Methylhex-4-enoyl-CoA + Acetyl-CoA. 7-Methyl-3-oxo-6-octenoyl-CoA + CoA <=> 5-Methylhex-4-enoyl-CoA + Acetyl-CoA (R08091, EC 2.3.1.16). Catalysed by acetyl-CoA acyltransferase: ACH33_10900.
* (2E)-5-Methylhexa-2,4-dienoyl-CoA <=> 3-Hydroxy-5-methylhex-4-enoyl-CoA. (2E)-5-Methylhexa-2,4-dienoyl-CoA + H2O <=> 3-Hydroxy-5-methylhex-4-enoyl-CoA (R08093, EC 4.2.1.17). Catalysed by enoyl-CoA hydratase: ACH33_08105.
* 5-Methyl-3-oxo-4-hexenoyl-CoA <=> 3-Methylcrotonyl-CoA. 5-Methyl-3-oxo-4-hexenoyl-CoA + CoA <=> 3-Methylcrotonyl-CoA + Acetyl-CoA (R08095, EC 2.3.1.16). Catalysed by acetyl-CoA acyltransferase: ACH33_10900.
* 2-Aminoethylphosphonate <=> Phosphonoacetaldehyde. 2-Aminoethylphosphonate + Pyruvate <=> Phosphonoacetaldehyde + L-Alanine (R04152, EC 2.6.1.37). Catalysed by 2-aminoethylphosphonate-pyruvate transaminase: ACH33_08975.
* O-Phospho-L-serine <=> 3-Phosphonooxypyruvate. O-Phospho-L-serine + 2-Oxoglutarate <=> 3-Phosphonooxypyruvate + L-Glutamate (R04173, EC 2.6.1.52). Catalysed by phosphoserine aminotransferase: ACH33_09520.
* 2,3,4,5-Tetrahydrodipicolinate <=> (2S,4S)-4-Hydroxy-2,3,4,5-tetrahydrodipicolinate. 2,3,4,5-Tetrahydrodipicolinate + NAD+ + H2O <=> (2S,4S)-4-Hydroxy-2,3,4,5-tetrahydrodipicolinate + NADH + H+ (R04198, EC 1.17.1.8). Catalysed by 4-hydroxy-tetrahydrodipicolinate reductase: ACH33_12225.
* 2,3,4,5-Tetrahydrodipicolinate <=> (2S,4S)-4-Hydroxy-2,3,4,5-tetrahydrodipicolinate. 2,3,4,5-Tetrahydrodipicolinate + NADP+ + H2O <=> (2S,4S)-4-Hydroxy-2,3,4,5-tetrahydrodipicolinate + NADPH + H+ (R04199, EC 1.17.1.8). Catalysed by 4-hydroxy-tetrahydrodipicolinate reductase: ACH33_12225.
* N-Succinyl-LL-2,6-diaminoheptanedioate <=> N-Succinyl-2-L-amino-6-oxoheptanedioate. N-Succinyl-LL-2,6-diaminoheptanedioate + 2-Oxoglutarate <=> N-Succinyl-2-L-amino-6-oxoheptanedioate + L-Glutamate (R04475, EC 2.6.1.17). Catalysed by acetylornithine/N-succinyldiaminopimelate aminotransferase: ACH33_02135.
* Chloroacetaldehyde <=> Chloroacetic acid. Chloroacetaldehyde + NAD+ + H2O <=> Chloroacetic acid + NADH + H+ (R05286, EC 1.2.1.3). Catalysed by aldehyde dehydrogenase (NAD+): ACH33_09655, ACH33_13110.
* trans-3-Chloro-2-propene-1-ol <=> trans-3-Chloroallyl aldehyde. trans-3-Chloro-2-propene-1-ol + NAD+ <=> trans-3-Chloroallyl aldehyde + NADH + H+ (R05233, EC 1.1.1.1). Catalysed by alcohol dehydrogenase: ACH33_10715.
* trans-3-Chloroallyl aldehyde <=> trans-3-Chloroacrylic acid. trans-3-Chloroallyl aldehyde + H2O <=> trans-3-Chloroacrylic acid + 2 H+ (R05237, EC 1.2.1.3). Catalysed by aldehyde dehydrogenase (NAD+): ACH33_09655, ACH33_13110.
* cis-3-Chloro-2-propene-1-ol <=> cis-3-Chloroallyl aldehyde. cis-3-Chloro-2-propene-1-ol + NAD+ <=> cis-3-Chloroallyl aldehyde + NADH + H+ (R05234, EC 1.1.1.1). Catalysed by alcohol dehydrogenase: ACH33_10715.
* cis-3-Chloroallyl aldehyde <=> cis-3-Chloroacrylic acid. cis-3-Chloroallyl aldehyde + H2O <=> cis-3-Chloroacrylic acid + 2 H+ (R05238, EC 1.2.1.3). Catalysed by aldehyde dehydrogenase (NAD+): ACH33_09655, ACH33_13110.
* Benzoylacetyl-CoA <=> Benzoyl-CoA. Benzoylacetyl-CoA + CoA <=> Benzoyl-CoA + Acetyl-CoA (R05506, EC 2.3.1.16). Catalysed by acetyl-CoA acyltransferase: ACH33_10900.
* 1-Hydroxymethylnaphthalene <=> 1-Naphthaldehyde. 1-Hydroxymethylnaphthalene + NAD+ <=> 1-Naphthaldehyde + NADH + H+ (R06917, EC 1.1.1.1). Catalysed by alcohol dehydrogenase: ACH33_10715.
* (2-Naphthyl)methanol <=> 2-Naphthaldehyde. (2-Naphthyl)methanol + NAD+ <=> 2-Naphthaldehyde + NADH + H+ (R06927, EC 1.1.1.1). Catalysed by alcohol dehydrogenase: ACH33_10715.
* 3-Hydroxy-5-oxohexanoate <=> 3-Hydroxy-5-oxohexanoyl-CoA. 3-Hydroxy-5-oxohexanoate + Acetyl-CoA <=> 3-Hydroxy-5-oxohexanoyl-CoA + Acetate (R07832, EC 2.8.3.8). Catalysed by acetate CoA/acetoacetate CoA-transferase alpha subunit: ACH33_16660; acetate CoA/acetoacetate CoA-transferase beta subunit: ACH33_16655.
* 3,24-Dioxocholest-4-en-26-oyl-CoA <=> 3-Oxochol-4-en-24-oyl-CoA. 3,24-Dioxocholest-4-en-26-oyl-CoA + CoA <=> 3-Oxochol-4-en-24-oyl-CoA + Propanoyl-CoA (R13467, EC 2.3.1.16). Catalysed by acetyl-CoA acyltransferase: ACH33_10900.
* 3,22-Dioxochol-4-en-24-oyl-CoA <=> 3-Oxopregnene-20-carboxyl-CoA. 3,22-Dioxochol-4-en-24-oyl-CoA + CoA <=> 3-Oxopregnene-20-carboxyl-CoA + Acetyl-CoA (R13471, EC 2.3.1.16). Catalysed by acetyl-CoA acyltransferase: ACH33_10900.
* 3-[(3aS,4S,5R,7aS)-5-Hydroxy-7a-methyl-1-oxooctahydro-1H-inden-4-yl]-3-oxopropanoyl-CoA <=> (3aS,4S,5R,7aS)-5-Hydroxy-7a-methyl-1-oxooctahydro-1H-indene-4-carboxyl-CoA + Acetyl-CoA. 3-[(3aS,4S,5R,7aS)-5-Hydroxy-7a-methyl-1-oxooctahydro-1H-inden-4-yl]-3-oxopropanoyl-CoA + CoA <=> (3aS,4S,5R,7aS)-5-Hydroxy-7a-methyl-1-oxooctahydro-1H-indene-4-carboxyl-CoA + Acetyl-CoA (R13479, EC 2.3.1.16). Catalysed by acetyl-CoA acyltransferase: ACH33_10900.
* 9-Carboxy-6-methyl-3,7-dioxononanoyl-CoA <=> 7-Carboxy-4-methyl-5-oxoheptanoyl-CoA. 9-Carboxy-6-methyl-3,7-dioxononanoyl-CoA + CoA <=> 7-Carboxy-4-methyl-5-oxoheptanoyl-CoA + Acetyl-CoA (R13483, EC 2.3.1.16). Catalysed by acetyl-CoA acyltransferase: ACH33_10900.
* Guanidine <=> Carboxyguanidine. ATP + Guanidine + HCO3- <=> ADP + Orthophosphate + Carboxyguanidine (R13626, EC 6.3.4.26). Catalysed by urea/guanidine carboxylase: ACH33_08785, ACH33_08815.

## Other genes on the map
* ACH33_12440: hypothetical protein [K04755]

## Modules complete in this genome
* Pentose phosphate pathway, non-oxidative phase, fructose-6P => ribose-5P (M00007)
